Cardiolipin Biosynthesis CL(i-12:0/a-15:0/i-18:0/i-24:0) (SMP0050000, PW050908)

Organism: Homo sapiens
Category: Disease

Description:
Cardiolipin (CL) is an important component of the inner mitochondrial membrane where it constitutes about 20% of the total lipid composition. It is essential for the optimal function of numerous enzymes that are involved in mitochondrial energy metabolism. (Wikipedia) Cardiolipin biosynthesis occurs mainly in the mitochondria, but there also exists an alternative synthesis route for CDP-diacylglycerol that takes place in the endoplasmic reticulum. This second route may supplement this pathway. All membrane-localized enzymes are coloured dark green in the image. First, dihydroxyacetone phosphate (or glycerone phosphate) from glycolysis is used by the cytosolic enzyme glycerol-3-phosphate dehydrogenase [NAD(+)] to synthesize sn-glycerol 3-phosphate. Second, the mitochondrial outer membrane enzyme glycerol-3-phosphate acyltransferase esterifies an acyl-group to the sn-1 position of sn-glycerol 3-phosphate to form 1-acyl-sn-glycerol 3-phosphate (lysophosphatidic acid or LPA). Third, the enzyme 1-acyl-sn-glycerol-3-phosphate acyltransferase converts LPA into phosphatidic acid (PA or 1,2-diacyl-sn-glycerol 3-phosphate) by esterifying an acyl-group to the sn-2 position of the glycerol backbone. PA is then transferred to the inner mitochondrial membrane to continue cardiolipin synthesis. Fourth, magnesium-dependent phosphatidate cytidylyltransferase catalyzes the conversion of PA into CDP-diacylglycerol. Fifth, CDP-diacylglycerol--glycerol-3-phosphate 3-phosphatidyltransferase synthesizes phosphatidylglycerophosphate (PGP). Sixth, phosphatidylglycerophosphatase and protein-tyrosine phosphatase dephosphorylates PGP to form phosphatidylglycerol (PG). Last, cardiolipin synthase catalyzes the synthesis of cardiolipin by transferring a phosphatidyl group from a second CDP-diacylglycerol to PG. It requires a divalent metal cation cofactor. Newly synthesized cardiolipins undergo remodeling, a process carried out by the enzyme tafazzin. A mutated tafazzin gene disrupts this post-synthetic remodeling and causes Barth syndrome (BTHS), an X-linked human disease (PMID: 16973164). BTHS patients seem to lack acyl specificity and consequently, many potential cardiolipin species can exist (PMID: 16226238).

Proteins:
Phosphatidate cytidylyltransferase 2 (CDS2, O95674); Cardiolipin synthase (CRLS1, Q9UJA2); CDP-diacylglycerol--glycerol-3-phosphate 3-phosphatidyltransferase, mitochondrial (PGS1, Q32NB8); Glycerol-3-phosphate acyltransferase 1, mitochondrial (GPAM, Q9HCL2); Glycerol-3-phosphate dehydrogenase [NAD(+)], cytoplasmic (GPD1, P21695); Phosphatidylglycerophosphatase and protein-tyrosine phosphatase 1 (PTPMT1, Q8WUK0); 1-acyl-sn-glycerol-3-phosphate acyltransferase epsilon (AGPAT5, Q9NUQ2)

Metabolites:
Anteisopentadecanoyl-CoA; CDP-DG(i-12:0/a-15:0); CDP-DG(i-18:0/i-24:0); CL(i-12:0/a-15:0/i-18:0/i-24:0); Coenzyme A; Cytidine monophosphate; Cytidine triphosphate; Dihydroxyacetone phosphate; Glycerol 3-phosphate; Hydrogen Ion; Isododecanoyl-CoA; LPA(i-12:0/0:0); NAD; NADH; PA(i-12:0/a-15:0); PG(i-12:0/a-15:0); PGP(i-12:0/a-15:0); Phosphate; Pyrophosphate; Water

Reactions and transport:
1. NADH + Dihydroxyacetone phosphate + Hydrogen Ion => NAD + Glycerol 3-phosphate; catalysed by Glycerol-3-phosphate dehydrogenase [NAD(+)], cytoplasmic (GPD1)
2. Isododecanoyl-CoA + Glycerol 3-phosphate => Coenzyme A + LPA(i-12:0/0:0); catalysed by Glycerol-3-phosphate acyltransferase 1, mitochondrial (GPAM)
3. LPA(i-12:0/0:0) + Anteisopentadecanoyl-CoA => Coenzyme A + PA(i-12:0/a-15:0); catalysed by 1-acyl-sn-glycerol-3-phosphate acyltransferase epsilon (AGPAT5)
4. Cytidine triphosphate + PA(i-12:0/a-15:0) => CDP-DG(i-12:0/a-15:0) + Pyrophosphate; catalysed by Phosphatidate cytidylyltransferase 2 (CDS2); EC 2.7.7.41
5. CDP-DG(i-12:0/a-15:0) + Glycerol 3-phosphate => Cytidine monophosphate + PGP(i-12:0/a-15:0); catalysed by CDP-diacylglycerol--glycerol-3-phosphate 3-phosphatidyltransferase, mitochondrial (PGS1); EC 2.7.8.5
6. Water + PGP(i-12:0/a-15:0) => PG(i-12:0/a-15:0) + Phosphate; catalysed by Phosphatidylglycerophosphatase and protein-tyrosine phosphatase 1 (PTPMT1)
7. CDP-DG(i-18:0/i-24:0) + PG(i-12:0/a-15:0) => Cytidine monophosphate + CL(i-12:0/a-15:0/i-18:0/i-24:0); catalysed by Cardiolipin synthase (CRLS1)

Linked pathways:
Glycolysis via Dihydroxyacetone phosphate

References:
PMID 16678169, PMID 21173190, PMID 22409430, PMID 18238778, PMID 16460752, PMID 24549054, PMID 7772607, PMID 14702039, PMID 17974005